# Lipopolysaccharide Biosynthesis (SMP0413506)

Organism: Escherichia coli IHE3034
Category: Metabolite Pathway / Metabolic

## Summary
E. coli lipid A is synthesized on the cytoplasmic surface of the inner membrane. Starting with either the fructose 6-phosphate produced by glycolysis and pyruvate dehydrogenase or obtained from the interaction with D-fructose interacting with a mannose PTS permease. Fructose 6-phosphate interacts with L-glutamine through a D-fructose-6-phosphate aminotransferase resulting into a L-glutamic acid and a glucosamine 6-phosphate. The latter compound is isomerized through a phosphoglucosamine mutase resulting a glucosamine 1-phosphate. This compound is acetylated, interacting with acetyl-CoA through a bifunctional protein glmU resulting in a Coenzyme A, hydrogen ion and N-acetyl-glucosamine 1-phosphate. The latter interacts with UTP and hydrogen ion through the bifunctional protein glmU resulting in a pyrophosphate and a UDP-N-acetylglucosamine. UDP-N-acetylglucosamine iinteracts with (3R)-3-hydroxymyristoyl-[acp] through an UDP-N-acetylglucosamine acyltransferase resulting in a holo-[acp] and a UDP-3-O[(3R)-3-hydroxymyristoyl]-N-acetyl-alpha-D-glucosamine. The latter continues and reacts with water through UDP-3-O-acyl-N-acetylglucosamine deacetylase resulting in an acetic acid and UDP-3-O-(3-hydroxymyristoyl)-α-D-glucosamine. The latter compound interacts with (3R)-3-hydroxymyristoyl-[acp] through UDP-3-O-(R-3-hydroxymyristoyl)-glucosamine N-acyltransferase releasing a hydrogen ion, a holo-acp and UDP-2-N,3-O-bis[(3R)-3-hydroxytetradecanoyl]-α-D-glucosamine. The latter compound is hydrolase by interacting with water and a UDP-2,3-diacylglucosamine hydrolase resulting in UMP, hydrogen ion and 2,3-bis[(3R)-3-hydroxymyristoyl]-α-D-glucosaminyl 1-phosphate. The latter interacts with a UDP-2-N,3-O-bis[(3R)-3-hydroxytetradecanoyl]-α-D-glucosamine through a lipid A disaccharide synthase resulting in a release of UDP, hydrogen ion and a lipid A disaccharide. The lipid A disaccharide is phosphorylated by an ATP mediated tetraacyldisaccharide 4'-kinase resulting in the release of hydrogen ion and lipid IVA. A D-ribulose 5-phosphate is isomerized with D-arabinose 5-phosphate isomerase 2 resulting in a D-arabinose 5-phosphate. D-arabinose 5-phosphate interacts with water and phosphoenolpyruvic acid through a 3-deoxy-D-manno-octulosonate 8-phosphate synthase resulting in the release of phosphate and 3-deoxy-D-manno-octulosonate 8-phosphate. This compound interacts with water through a 3-deoxy-D-manno-octulosonate 8-phosphate phosphatase thus releasing a phosphate and a 3-deoxy-D-manno-octulosonate. The latter compound interacts with CTP through a 3-deoxy-D-manno-octulosonate cytidylyltransferase resulting in a pyrophosphate and CMP-3-deoxy-α-D-manno-octulosonate. CMP-3-deoxy-α-D-manno-octulosonate and lipid IVA interact with each other through a KDO transferase resulting in CMP, hydrogen ion and alpha-Kdo-(2-->6)-lipid IVA. The latter compound reacts with CMP-3-deoxy-α-D-manno-octulosonate through a KDO transferase resulting in a CMP, hydrogen ion, and a a-Kdo-(2->4)-a-Kdo-(2->6)-lipid IVA. The latter compound can either react with a palmitoleoyl-acp through a palmitoleoyl acyltransferase resulting in the release of a holo-acyl carriere protein and a Kdo2-palmitoleoyl-lipid IVa which in turn reacts with a myristoyl-acp through a myristoyl-acp dependent acyltransferase resulting in a release of a holo-acp and a Kdo2-lipid A, cold adapted, or it can interact with a dodecanoyl-[acp] lauroyl acyltransferase resulting in a holo-[acp] and a (KDO)2-(lauroyl)-lipid IVA. The latter compound reacts with a myristoyl-[acp] through a myristoyl-acyl carrier protein (ACP)-dependent acyltransferase resulting in a holo-[acp], (KDO)2-lipid A. The latter compound reacts with ADP-L-glycero-beta-D-manno-heptose through ADP-heptose:LPS heptosyltransferase I resulting hydrogen ion, ADP, heptosyl-KDO2-lipid A. The latter compound interacts with ADP-L-glycero-beta-D-manno-heptose through ADP-heptose:LPS heptosyltransferase II resulting in ADP, hydrogen ion and (heptosyl)2-Kdo2-lipid A. The latter compound UDP-glucose interacts with (heptosyl)2-Kdo2-lipid A resulting in UDP, hydrogen ion and glucosyl-(heptosyl)2-Kdo2-lipid A. Glucosyl-(heptosyl)2-Kdo2-lipid A (Escherichia coli) is phosphorylated through an ATP-mediated lipopolysaccharide core heptose (I) kinase resulting in ADP, hydrogen ion and glucosyl-(heptosyl)2-Kdo2-lipid A-phosphate. The latter compound interacts with ADP-L-glycero-beta-D-manno-heptose through a lipopolysaccharide core heptosyl transferase III resulting in ADP, hydrogen ion, and glucosyl-(heptosyl)3-Kdo2-lipid A-phosphate. The latter compound is phosphorylated through an ATP-driven lipopolysaccharide core heptose (II) kinase resulting in ADP, hydrogen ion and glucosyl-(heptosyl)3-Kdo2-lipid A-bisphosphate. The latter compound interacts with UDP-alpha-D-galactose through a UDP-D-galactose:(glucosyl)lipopolysaccharide-1,6-D-galactosyltransferase resulting in a UDP, a hydrogen ion and a galactosyl-glucosyl-(heptosyl)3-Kdo2-lipid A-bisphosphate. The latter compound interacts with UDP-glucose through a (glucosyl)LPS α-1,3-glucosyltransferase resulting in a hydrogen ion, a UDP and galactosyl-(glucosyl)2-(heptosyl)3-Kdo2-lipid A-bisphosphate. This compound then interacts with UDP-glucose through a UDP-glucose:(glucosyl)LPS α-1,2-glucosyltransferase resulting in UDP, a hydrogen ion and galactosyl-(glucosyl)3-(heptosyl)3-Kdo2-lipid A-bisphosphate. This compound then interacts with ADP-L-glycero-beta-D-manno-heptose through a lipopolysaccharide core biosynthesis; heptosyl transferase IV; probably hexose transferase resulting in a Lipid A-core. A lipid A-core is then exported into the periplasmic space by a lipopolysaccharide ABC transporter. The lipid A-core is then flipped to the outer surface of the inner membrane by the ATP-binding cassette (ABC) transporter, MsbA. An additional integral membrane protein, YhjD, has recently been implicated in LPS export across the IM. The smallest LPS derivative that supports viability in E. coli is lipid IVA. However, it requires mutations in either MsbA or YhjD, to suppress the normally lethal consequence of an incomplete lipid A . Recent studies with deletion mutants implicate the periplasmic protein LptA, the cytosolic protein LptB, and the IM proteins LptC, LptF, and LptG in the subsequent transport of nascent LPS to the outer membrane (OM), where the LptD/LptE complex flips LPS to the outer surface.

## References
PMID 2824434